enhyadrae_protein (tomstoten/bionetwork_project): Pyruvate metabolism
Organism: an organism or community that the file does not name
3 reactions and 2 genes.
The model file names no subsystems; reactions are grouped by the subsystem or pathway that their identifiers have in BiGG, VMH, KEGG or MetaCyc, so a group may be only a fragment of its pathway.
Gene identifiers with a prefix, such as bpsi:IX83_06805, appear to be sequence matches in KEGG and can belong to other species.

- (R)-S-Lactoylglutathione + H2O <=> GSH + D-Lactate + H+ in the cytosol. Glyoxalase Ii (EC 3.1.2.6), encoded by bpsi:IX83_06805.
- NTP + Pyruvate <=> NDP + Phosphoenolpyruvate + H+ in the cytosol. NTP:pyruvate O2-phosphotransferase (EC 2.7.1.40), encoded by marg:MARG145_0532.
- PPi + Oxaloacetate <=> Phosphate + CO2 + Phosphoenolpyruvate in the cytosol. Diphosphate:Oxaloacetate Carboxy-Lyase (Transphosphorylating;Phosphoenolpyruvate-Forming) (EC 4.1.1.38), no gene assigned.

Genes: bpsi:IX83_06805, marg:MARG145_0532